One subsystem of AGORA2 Campylobacter coli 1417, a genome-scale metabolic model of Campylobacter coli 1417, version 2.01: 4 reactions and 4 genes.

1. 1-beta-Aspartyl-N-acetyl-D-glucosaminylamine L-asparaginohydrolase
   N4-(Acetyl-Beta-D-Glucosaminyl)Asparagine + H2O <=> N-acetyl-D-glucosamine + L-asparagine  (cytosol)
   Genes: FOC43_RS01325 [WP_002780181.1]

2. CMP-N-acetylneuraminate:alpha-N-acetylneuraminyl-2,3-beta-D-galactoside alpha-2,8-N-acetylneuraminyltransferase
   CMP-N-acetyl-beta-neuraminate(2-) + alpha-N-acetylneuraminosyl-(2->3)-beta-D-galactosyl-(1->4)-beta-D-glucosylceramide(1-) <=> CMP + GD3 + H+  (cytosol)
   Genes: CCO37_RS02205

3. CMP-N-acetylneuraminate:alpha-N-acetylneuraminyl-2,3-beta-D-galactoside alpha-2,8-N-acetylneuraminyltransferase
   alpha-N-Acetylneuraminyl-2,3-beta-D-galactosyl-R + CMP-N-acetyl-beta-neuraminate(2-) <=> alpha-N-Acetylneuraminyl-2,8-alpha-N-acetylneuraminyl-2,3-beta-D- galactosyl-R + CMP + H+  (cytosol)
   Genes: CCO37_RS02205

4. UDP-alpha-D-galactose:D-galactosyl-(1->4)-beta-D-glucosyl-R 3-beta-galactosyltransferase
   D-Galactosyl-1,4-beta-D-glucosyl-R + UDP-D-galactose(2-) <=> D-Galactosyl-1,3-beta-D-galactosyl-1,4-beta-D-glucosyl-R + H+ + UDP  (cytosol)
   Genes: CCO37_RS04375 or WP_002778080.1

Subsystem: N-glycan degradation